A KEGG organism pathway
Organism: Mastomys coucha (southern multimammate mouse) (Eukaryotes > Animals > Mammals > Rodents) (part 3 of 14)
Derived from the reference map by orthology, which does not show that the pathway is active here.

Reaction sequence 16
(5) New starting compound: CDP <=> dCDP. dCDP + Thioredoxin disulfide + H2O <=> Thioredoxin + CDP (R02024, EC 1.17.4.1). Catalysed by ribonucleoside-diphosphate reductase subunit M1: Rrm1; ribonucleoside-diphosphate reductase subunit M2: Rrm2, Rrm2b, 116101230.
(6) dCDP <=> dCTP. ATP + dCDP <=> ADP + dCTP (R02326, EC 2.7.4.6). Catalysed by nucleoside-diphosphate kinase: Nme6, 116078238, Nme1, Nme3, Nme4, Nme7; adenylate/nucleoside-diphosphate kinase: Ak9.
(7) New starting compound: UDP <=> dUDP. dUDP + Thioredoxin disulfide + H2O <=> Thioredoxin + UDP (R02018, EC 1.17.4.1). Catalysed by ribonucleoside-diphosphate reductase subunit M1: Rrm1; ribonucleoside-diphosphate reductase subunit M2: Rrm2, Rrm2b, 116101230.
(8) dUDP <=> dUTP. ATP + dUDP <=> ADP + dUTP (R02331, EC 2.7.4.6). Catalysed by nucleoside-diphosphate kinase: Nme6, 116078238, Nme1, Nme3, Nme4, Nme7; adenylate/nucleoside-diphosphate kinase: Ak9.

Reaction sequence 17 (genes listed for only part of it)
(1) UDP-glucose <=> UDP-glucuronate. UDP-glucose + H2O + 2 NAD+ <=> UDP-glucuronate + 2 NADH + 2 H+ (R00286, EC 1.1.1.22). Catalysed by UDPglucose 6-dehydrogenase: Ugdh (116071051).
(2) UDP-glucuronate <=> beta-D-Glucuronoside. UDP-glucuronate + ROH <=> UDP + beta-D-Glucuronoside (R01383, EC 2.4.1.17). Catalysed by glucuronosyltransferase: 116070579, 116070582, 116070584, 116070587, 116071424, 116088731, 116088733, 116104579.
(3) beta-D-Glucuronoside <=> D-Glucuronate. H2O + beta-D-Glucuronoside <=> D-Glucuronate + Alcohol (R01478, EC 3.2.1.31). Catalysed by beta-glucuronidase: Gusb (116068489); klotho: Kl (116071076).
(4) D-Glucuronate <=> L-Gulonate. L-Gulonate + NADP+ <=> D-Glucuronate + NADPH + H+ (R01481, EC 1.1.1.2). Catalysed by alcohol dehydrogenase (NADP+): Akr1a1 (116096475).
(5) L-Gulonate <=> 3-Dehydro-L-gulonate. L-Gulonate + NAD+ <=> 3-Dehydro-L-gulonate + NADH + H+ (R02640, EC 1.1.1.45). Catalysed by L-gulonate 3-dehydrogenase: Cryl1 (116084687).
(6) 3-Dehydro-L-gulonate <=> L-Xylulose. Reaction R01905. No gene is listed for this step.
(7) L-Xylulose <=> Xylitol. Xylitol + NADP+ <=> L-Xylulose + NADPH + H+ (R01904, EC 1.1.1.10). Catalysed by L-xylulose reductase: Dcxr (116078553).
(8) Xylitol <=> D-Xylulose. Xylitol + NAD+ <=> D-Xylulose + NADH + H+ (R01896, EC 1.1.1.14). Catalysed by L-iditol 2-dehydrogenase: Sord (116090823).
(9) D-Xylulose <=> D-Xylulose 5-phosphate. ATP + D-Xylulose <=> ADP + D-Xylulose 5-phosphate (R01639, EC 2.7.1.17). Catalysed by xylulokinase: Xylb (116073117).

Reaction sequence 18 (genes listed for only part of it)
(1) Heparan sulfate <=> (GlcA)2 (GlcN)1 (GlcNAc)1 (LIdoA)1 (S)4. Heparan sulfate + H2O <=> Heparan sulfate + G13034 (R07811, EC 3.2.1.166, 3.2.1.-). Catalysed by heparanase: Hpse (116067960); heparanase 2: Hpse2 (116103865).
(2) (GlcA)2 (GlcN)1 (GlcNAc)1 (LIdoA)1 (S)4 <=> (GlcA)2 (GlcN)1 (GlcNAc)1 (LIdoA)1 (S)3. G13034 + H2O <=> G13035 + Sulfate (R07812, EC 3.1.6.13). Catalysed by iduronate 2-sulfatase: Ids (116085689).
(3) (GlcA)2 (GlcN)1 (GlcNAc)1 (LIdoA)1 (S)3 <=> (GlcA)2 (GlcN)1 (GlcNAc)1 (S)3. G13035 + H2O <=> G13036 + L-Iduronic acid (R07813, EC 3.2.1.76). Catalysed by L-iduronidase: Idua (116068105).
(4) (GlcA)2 (GlcN)1 (GlcNAc)1 (S)3 <=> (GlcA)2 (GlcN)1 (GlcNAc)1 (S)2. G13036 + H2O <=> G13037 + Sulfate (R07814, EC 3.10.1.1). Catalysed by N-sulfoglucosamine sulfohydrolase: Sgsh (116077213).
(5) (GlcA)2 (GlcN)1 (GlcNAc)1 (S)2 <=> (GlcA)2 (GlcNAc)2 (S)2. Acetyl-CoA + G13037 <=> CoA + G13038 (R07815, EC 2.3.1.78). Catalysed by heparan-alpha-glucosaminide N-acetyltransferase: Hgsnat (116069071).
(6) (GlcA)2 (GlcNAc)2 (S)2 <=> (GlcA)2 (GlcNAc)1 (S)2. G13038 + H2O <=> G13039 + N-Acetyl-D-glucosamine (R07816, EC 3.2.1.50). Catalysed by alpha-N-acetylglucosaminidase: Naglu (116078164).
(7) (GlcA)2 (GlcNAc)1 (S)2 <=> (GlcA)2 (GlcNAc)1 (S)1. Reaction R07817. No gene is listed for this step.
(8) (GlcA)2 (GlcNAc)1 (S)1 <=> (GlcA)1 (GlcNAc)1 (S)1. G13040 + H2O <=> G09660 + D-Glucuronate (R07818, EC 3.2.1.31). Catalysed by beta-glucuronidase: Gusb.
(9) (GlcA)1 (GlcNAc)1 (S)1 <=> (GlcA)1 (GlcNAc)1. G09660 + H2O <=> G02632 + Sulfate (R07819, EC 3.1.6.14). Catalysed by N-acetylglucosamine-6-sulfatase: Gns (116075787).

Reaction sequence 19
(1) (6Z,9Z,12Z,15Z,18Z,21Z)-Tetracosahexaenoyl-CoA => (2E,6Z,9Z,12Z,15Z,18Z,21Z)-Tetracosaheptaenoyl-CoA. (6Z,9Z,12Z,15Z,18Z,21Z)-Tetracosahexaenoyl-CoA + Oxygen <=> (2E,6Z,9Z,12Z,15Z,18Z,21Z)-Tetracosaheptaenoyl-CoA + Hydrogen peroxide (R07934, EC 1.3.3.6). Catalysed by acyl-CoA oxidase: Acox3, Acox1.
(2) (2E,6Z,9Z,12Z,15Z,18Z,21Z)-Tetracosaheptaenoyl-CoA => (3R,6Z,9Z,12Z,15Z,18Z,21Z)-3-Hydroxytetracosahexaenoyl-CoA. (3R,6Z,9Z,12Z,15Z,18Z,21Z)-3-Hydroxytetracosahexaenoyl-CoA <=> (2E,6Z,9Z,12Z,15Z,18Z,21Z)-Tetracosaheptaenoyl-CoA + H2O (R07935, EC 4.2.1.119). Catalysed by (3R)-3-hydroxyacyl-CoA dehydrogenase / 3a,7a,12a-trihydroxy-5b-cholest-24-enoyl-CoA hydratase / enoyl-CoA hydratase 2: Hsd17b4 (116087150).
(3) (3R,6Z,9Z,12Z,15Z,18Z,21Z)-3-Hydroxytetracosahexaenoyl-CoA => (6Z,9Z,12Z,15Z,18Z,21Z)-3-Oxotetracosahexaenoyl-CoA. (3R,6Z,9Z,12Z,15Z,18Z,21Z)-3-Hydroxytetracosahexaenoyl-CoA + NAD+ <=> (6Z,9Z,12Z,15Z,18Z,21Z)-3-Oxotetracosahexaenoyl-CoA + NADH + H+ (R07936, EC 1.1.1.-). Catalysed by (3R)-3-hydroxyacyl-CoA dehydrogenase / 3a,7a,12a-trihydroxy-5b-cholest-24-enoyl-CoA hydratase / enoyl-CoA hydratase 2: Hsd17b4.
(4) (6Z,9Z,12Z,15Z,18Z,21Z)-3-Oxotetracosahexaenoyl-CoA => (4Z,7Z,10Z,13Z,16Z,19Z)-Docosahexaenoyl-CoA. (4Z,7Z,10Z,13Z,16Z,19Z)-Docosahexaenoyl-CoA + Acetyl-CoA <=> CoA + (6Z,9Z,12Z,15Z,18Z,21Z)-3-Oxotetracosahexaenoyl-CoA (R07937, EC 2.3.1.16, 2.3.1.176). Catalysed by acetyl-CoA acyltransferase 1: 116073717, 116073719; sterol carrier protein 2: Scp2 (116096368).
(5) New starting compound: (6Z,9Z,12Z,15Z,18Z)-Tetracosapentaenoyl-CoA => (2E,6Z,9Z,12Z,15Z,18Z)-Tetracosahexaenoyl-CoA. (6Z,9Z,12Z,15Z,18Z)-Tetracosapentaenoyl-CoA + Oxygen <=> (2E,6Z,9Z,12Z,15Z,18Z)-Tetracosahexaenoyl-CoA + Hydrogen peroxide (R07950, EC 1.3.3.6). Catalysed by acyl-CoA oxidase: Acox3, Acox1.
(6) (2E,6Z,9Z,12Z,15Z,18Z)-Tetracosahexaenoyl-CoA => (3R,6Z,9Z,12Z,15Z,18Z)-3-Hydroxytetracosapentaenoyl-CoA. (3R,6Z,9Z,12Z,15Z,18Z)-3-Hydroxytetracosapentaenoyl-CoA <=> (2E,6Z,9Z,12Z,15Z,18Z)-Tetracosahexaenoyl-CoA + H2O (R07951, EC 4.2.1.119). Catalysed by (3R)-3-hydroxyacyl-CoA dehydrogenase / 3a,7a,12a-trihydroxy-5b-cholest-24-enoyl-CoA hydratase / enoyl-CoA hydratase 2: Hsd17b4.
(7) (3R,6Z,9Z,12Z,15Z,18Z)-3-Hydroxytetracosapentaenoyl-CoA => (6Z,9Z,12Z,15Z,18Z)-3-Oxotetracosapentaenoyl-CoA. (3R,6Z,9Z,12Z,15Z,18Z)-3-Hydroxytetracosapentaenoyl-CoA + NAD+ <=> (6Z,9Z,12Z,15Z,18Z)-3-Oxotetracosapentaenoyl-CoA + NADH + H+ (R07952, EC 1.1.1.-). Catalysed by (3R)-3-hydroxyacyl-CoA dehydrogenase / 3a,7a,12a-trihydroxy-5b-cholest-24-enoyl-CoA hydratase / enoyl-CoA hydratase 2: Hsd17b4.
(8) (6Z,9Z,12Z,15Z,18Z)-3-Oxotetracosapentaenoyl-CoA => (4Z,7Z,10Z,13Z,16Z)-Docosapentaenoyl-CoA. (4Z,7Z,10Z,13Z,16Z)-Docosapentaenoyl-CoA + Acetyl-CoA <=> CoA + (6Z,9Z,12Z,15Z,18Z)-3-Oxotetracosapentaenoyl-CoA (R07953, EC 2.3.1.16, 2.3.1.176). Catalysed by acetyl-CoA acyltransferase 1: 116073717, 116073719; sterol carrier protein 2: Scp2.

Reaction sequence 20
(1) Glycine <=> 5-Aminolevulinate. Succinyl-CoA + Glycine <=> 5-Aminolevulinate + CoA + CO2 (R00830, EC 2.3.1.37). Catalysed by 5-aminolevulinate synthase: Alas1 (116072962), Alas2 (116089458).
(2) 5-Aminolevulinate <=> Porphobilinogen. 2 5-Aminolevulinate <=> Porphobilinogen + 2 H2O (R00036, EC 4.2.1.24). Catalysed by porphobilinogen synthase: Alad (116096111).
(3) Porphobilinogen <=> Hydroxymethylbilane. 4 Porphobilinogen + H2O <=> Hydroxymethylbilane + 4 Ammonia (R00084, EC 2.5.1.61). Catalysed by hydroxymethylbilane synthase: Hmbs (116072656).
(4) Hydroxymethylbilane <=> Uroporphyrinogen III. Hydroxymethylbilane <=> Uroporphyrinogen III + H2O (R03165, EC 4.2.1.75). Catalysed by uroporphyrinogen-III synthase: Uros (116103123).
(5) Uroporphyrinogen III <=> Coproporphyrinogen III. Uroporphyrinogen III <=> Coproporphyrinogen III + 4 CO2 (R03197, EC 4.1.1.37). Catalysed by uroporphyrinogen decarboxylase: Urod (116096486).
(6) Coproporphyrinogen III <=> Protoporphyrinogen IX. Coproporphyrinogen III + Oxygen <=> Protoporphyrinogen IX + 2 CO2 + 2 H2O (R03220, EC 1.3.3.3). Catalysed by coproporphyrinogen III oxidase: Cpox (116086020).
(7) Protoporphyrinogen IX <=> Protoporphyrin. Protoporphyrinogen IX + 3 Oxygen <=> Protoporphyrin + 3 Hydrogen peroxide (R03222, EC 1.3.3.4). Catalysed by protoporphyrinogen/coproporphyrinogen III oxidase: Ppox (116103382).
(8) Protoporphyrin <=> Heme. Protoporphyrin + Fe2+ <=> Heme + 2 H+ (R00310, EC 4.98.1.1). Catalysed by protoporphyrin/coproporphyrin ferrochelatase: Fech (116087267).

Reaction sequence 21
(1) (25S)-3alpha,7alpha,12alpha-Trihydroxy-5beta-cholestan-26-oyl-CoA <=> (24E)-3alpha,7alpha,12alpha-Trihydroxy-5beta-cholest-24-enoyl-CoA. (25S)-3alpha,7alpha,12alpha-Trihydroxy-5beta-cholestan-26-oyl-CoA + Acceptor <=> (24E)-3alpha,7alpha,12alpha-Trihydroxy-5beta-cholest-24-enoyl-CoA + Reduced acceptor (R08735, EC 1.17.99.3). Catalysed by 3alpha,7alpha,12alpha-trihydroxy-5beta-cholestanoyl-CoA 24-hydroxylase: Acox2 (116073384).
(2) (24E)-3alpha,7alpha,12alpha-Trihydroxy-5beta-cholest-24-enoyl-CoA <=> (24R,25R)-3alpha,7alpha,12alpha,24-Tetrahydroxy-5beta-cholestanoyl-CoA. (24R,25R)-3alpha,7alpha,12alpha,24-Tetrahydroxy-5beta-cholestanoyl-CoA <=> (24E)-3alpha,7alpha,12alpha-Trihydroxy-5beta-cholest-24-enoyl-CoA + H2O (R04813, EC 4.2.1.107). Catalysed by (3R)-3-hydroxyacyl-CoA dehydrogenase / 3a,7a,12a-trihydroxy-5b-cholest-24-enoyl-CoA hydratase / enoyl-CoA hydratase 2: Hsd17b4.
(3) (24R,25R)-3alpha,7alpha,12alpha,24-Tetrahydroxy-5beta-cholestanoyl-CoA <=> 3alpha,7alpha,12alpha-Trihydroxy-5beta-24-oxocholestanoyl-CoA. (24R,25R)-3alpha,7alpha,12alpha,24-Tetrahydroxy-5beta-cholestanoyl-CoA + NAD+ <=> 3alpha,7alpha,12alpha-Trihydroxy-5beta-24-oxocholestanoyl-CoA + NADH + H+ (R04812, EC 1.1.1.-). Catalysed by (3R)-3-hydroxyacyl-CoA dehydrogenase / 3a,7a,12a-trihydroxy-5b-cholest-24-enoyl-CoA hydratase / enoyl-CoA hydratase 2: Hsd17b4.
(4) 3alpha,7alpha,12alpha-Trihydroxy-5beta-24-oxocholestanoyl-CoA <=> Choloyl-CoA. Propanoyl-CoA + Choloyl-CoA <=> CoA + 3alpha,7alpha,12alpha-Trihydroxy-5beta-24-oxocholestanoyl-CoA (R03719, EC 2.3.1.176). Catalysed by sterol carrier protein 2: Scp2.
(5) New starting compound: (25S)-3alpha,7alpha-Dihydroxy-5beta-cholestanoyl-CoA <=> (24E)-3alpha,7alpha-Dihydroxy-5beta-cholest-24-enoyl-CoA. (25S)-3alpha,7alpha-Dihydroxy-5beta-cholestanoyl-CoA + Acceptor <=> (24E)-3alpha,7alpha-Dihydroxy-5beta-cholest-24-enoyl-CoA + Reduced acceptor (R08740, EC 1.17.99.3). Catalysed by 3alpha,7alpha,12alpha-trihydroxy-5beta-cholestanoyl-CoA 24-hydroxylase: Acox2.
(6) (24E)-3alpha,7alpha-Dihydroxy-5beta-cholest-24-enoyl-CoA <=> (24R,25R)-3alpha,7alpha,24-Trihydroxy-5beta-cholestanoyl-CoA. (24E)-3alpha,7alpha-Dihydroxy-5beta-cholest-24-enoyl-CoA + H2O <=> (24R,25R)-3alpha,7alpha,24-Trihydroxy-5beta-cholestanoyl-CoA (R04809, EC 4.2.1.107). Catalysed by (3R)-3-hydroxyacyl-CoA dehydrogenase / 3a,7a,12a-trihydroxy-5b-cholest-24-enoyl-CoA hydratase / enoyl-CoA hydratase 2: Hsd17b4.
(7) (24R,25R)-3alpha,7alpha,24-Trihydroxy-5beta-cholestanoyl-CoA <=> 3alpha,7alpha-Dihydroxy-5beta-24-oxocholestanoyl-CoA. (24R,25R)-3alpha,7alpha,24-Trihydroxy-5beta-cholestanoyl-CoA + NAD+ <=> 3alpha,7alpha-Dihydroxy-5beta-24-oxocholestanoyl-CoA + NADH + H+ (R04810, EC 1.1.1.-). Catalysed by (3R)-3-hydroxyacyl-CoA dehydrogenase / 3a,7a,12a-trihydroxy-5b-cholest-24-enoyl-CoA hydratase / enoyl-CoA hydratase 2: Hsd17b4.
(8) 3alpha,7alpha-Dihydroxy-5beta-24-oxocholestanoyl-CoA <=> Chenodeoxycholoyl-CoA. Propanoyl-CoA + Chenodeoxycholoyl-CoA <=> CoA + 3alpha,7alpha-Dihydroxy-5beta-24-oxocholestanoyl-CoA (R04811, EC 2.3.1.176). Catalysed by sterol carrier protein 2: Scp2.

Reaction sequence 22
(1) L-Tryptophan <=> L-Formylkynurenine. L-Tryptophan + Oxygen <=> L-Formylkynurenine (R00678, EC 1.13.11.11, 1.13.11.52). Catalysed by tryptophan 2,3-dioxygenase: Tdo2 (116094082); indoleamine 2,3-dioxygenase: Ido1 (116069031), Ido2 (116069032).
(2) L-Formylkynurenine <=> L-Kynurenine. L-Formylkynurenine + H2O <=> Formate + L-Kynurenine (R01959, EC 3.5.1.9). Catalysed by arylformamidase: Afmid (116077418).
(3) L-Kynurenine <=> 3-Hydroxy-L-kynurenine. L-Kynurenine + Oxygen + NADPH + H+ <=> 3-Hydroxy-L-kynurenine + NADP+ + H2O (R01960, EC 1.14.13.9). Catalysed by kynurenine 3-monooxygenase: Kmo (116103917).
(4) 3-Hydroxy-L-kynurenine <=> 3-Hydroxyanthranilate. 3-Hydroxy-L-kynurenine + H2O <=> 3-Hydroxyanthranilate + L-Alanine (R02668, EC 3.7.1.3). Catalysed by kynureninase: Kynu (116090134).
(5) 3-Hydroxyanthranilate <=> 2-Amino-3-carboxymuconate semialdehyde. 3-Hydroxyanthranilate + Oxygen <=> 2-Amino-3-carboxymuconate semialdehyde (R02665, EC 1.13.11.6). Catalysed by 3-hydroxyanthranilate 3,4-dioxygenase: Haao (116080520).
(6) 2-Amino-3-carboxymuconate semialdehyde <=> Quinolinate. Quinolinate + H2O <=> 2-Amino-3-carboxymuconate semialdehyde (R04293). Non-enzymatic.
(7) Quinolinate <=> Nicotinate D-ribonucleotide. Nicotinate D-ribonucleotide + Diphosphate + CO2 <=> Quinolinate + 5-Phospho-alpha-D-ribose 1-diphosphate (R03348, EC 2.4.2.19). Catalysed by nicotinate-nucleotide pyrophosphorylase (carboxylating): Qprt (116100912).
(8) Nicotinate D-ribonucleotide <=> Deamino-NAD+. ATP + Nicotinate D-ribonucleotide <=> Diphosphate + Deamino-NAD+ (R03005, EC 2.7.7.1, 2.7.7.18). Catalysed by nicotinamide mononucleotide adenylyltransferase: Nmnat3 (116073968), Nmnat1 (116097034), Nmnat2 (116101218).
(9) Deamino-NAD+ <=> NAD+. ATP + Deamino-NAD+ + L-Glutamine + H2O <=> AMP + Diphosphate + NAD+ + L-Glutamate (R00257, EC 6.3.5.1). Catalysed by NAD+ synthase (glutamine-hydrolysing): Nadsyn1 (116103275).

Reaction sequence 23
(1) Pregnenolone <=> 17alpha-Hydroxypregnenolone. Pregnenolone + [Reduced NADPH---hemoprotein reductase] + Oxygen <=> 17alpha-Hydroxypregnenolone + [Oxidized NADPH---hemoprotein reductase] + H2O (R03783, EC 1.14.14.19). Catalysed by steroid 17alpha-monooxygenase / 17alpha-hydroxyprogesterone deacetylase: 116101357.
(2) 17alpha-Hydroxypregnenolone <=> 17alpha-Hydroxyprogesterone. 17alpha-Hydroxypregnenolone + NAD+ <=> 17alpha-Hydroxyprogesterone + NADH + H+ (R03327, EC 1.1.1.145, 5.3.3.1). Catalysed by 3beta-hydroxy-Delta5-steroid dehydrogenase / steroid Delta-isomerase: 116093252, 116094199, 116094200, 116094201.
(3) 17alpha-Hydroxyprogesterone <=> 5alpha-Pregnan-17alpha-ol-3,20-dione. 5alpha-Pregnan-17alpha-ol-3,20-dione + NADP+ <=> 17alpha-Hydroxyprogesterone + NADPH + H+ (R13215, EC 1.3.1.22). Catalysed by 3-oxo-5-alpha-steroid 4-dehydrogenase 1: Srd5a1 (116083164).
(4) 5alpha-Pregnan-17alpha-ol-3,20-dione <=> 5alpha-Pregnane-3alpha,17alpha-diol-20-one. 5alpha-Pregnan-17alpha-ol-3,20-dione + NADH + H+ <=> 5alpha-Pregnane-3alpha,17alpha-diol-20-one + NAD+ (R13216, EC 1.1.1.239). Catalysed by 17beta-estradiol 17-dehydrogenase / all-trans-retinol dehydrogenase (NAD+) / 3alpha(17beta)-hydroxysteroid dehydrogenase (NAD+): 116076149.
(5) 5alpha-Pregnane-3alpha,17alpha-diol-20-one <=> Androsterone. 5alpha-Pregnane-3alpha,17alpha-diol-20-one + [Reduced NADPH---hemoprotein reductase] + Oxygen <=> Androsterone + Acetate + [Oxidized NADPH---hemoprotein reductase] + H2O (R13218, EC 1.14.14.32). Catalysed by steroid 17alpha-monooxygenase / 17alpha-hydroxyprogesterone deacetylase: 116101357.
(6) Androsterone <=> Androstan-3alpha,17beta-diol. Androstan-3alpha,17beta-diol + NAD+ <=> Androsterone + NADH + H+ (R13039, EC 1.1.1.51, 1.1.1.-). Catalysed by aldo-keto reductase family 1 member C3: 116081731; hydroxysteroid 17beta dehydrogenase 11: Hsd17b11 (116067995). Alternatively: Androsterone + NADPH + H+ <=> Androstan-3alpha,17beta-diol + NADP+ (R13219, EC 1.1.1.51, 1.1.1.64). Catalysed by aldo-keto reductase family 1 member C3: 116081731; testosterone 17beta-dehydrogenase (NADP+): Hsd17b3 (116081821).
(7) Androstan-3alpha,17beta-diol <=> Dihydrotestosterone. Androstan-3alpha,17beta-diol + NAD+ <=> Dihydrotestosterone + NADH + H+ (R04330, EC 1.1.1.239, 1.1.1.-). Catalysed by 17beta-estradiol 17-dehydrogenase / all-trans-retinol dehydrogenase (NAD+) / 3alpha(17beta)-hydroxysteroid dehydrogenase (NAD+): 116076149; 11-cis-retinol dehydrogenase / 3alpha-hydroxysteroid dehydrogenase: Rdh5 (116075885); retinol dehydrogenase / 3alpha-hydroxysteroid dehydrogenase: Dhrs9 (116092008).

Reaction sequence 24 (genes listed for only part of it)
(1) 4-Hydroxybenzoate + all-trans-Polyprenyl diphosphate <=> 4-Hydroxy-3-polyprenylbenzoate. all-trans-Polyprenyl diphosphate + 4-Hydroxybenzoate <=> 4-Hydroxy-3-polyprenylbenzoate + Diphosphate (R05000, EC 2.5.1.39). Catalysed by 4-hydroxybenzoate polyprenyltransferase: Coq2 (116067958).
(2) 4-Hydroxy-3-polyprenylbenzoate <=> 3,4-Dihydroxy-5-polyprenylbenzoate. 4-Hydroxy-3-polyprenylbenzoate + 2 Reduced [2Fe-2S] ferredoxin + Oxygen + 2 H+ <=> 3,4-Dihydroxy-5-polyprenylbenzoate + 2 Oxidized [2Fe-2S] ferredoxin + H2O (R08770, EC 1.14.15.45). Catalysed by 4-hydroxy-3-polyprenylbenzoate 5-hydroxylase / 2-methoxy-6-polyprenylphenol 4-hydroxylase: Coq6 (116079567).
(3) 3,4-Dihydroxy-5-polyprenylbenzoate <=> 3-Methoxy-4-hydroxy-5-polyprenylbenzoate. 3,4-Dihydroxy-5-polyprenylbenzoate + S-Adenosyl-L-methionine <=> 3-Methoxy-4-hydroxy-5-polyprenylbenzoate + S-Adenosyl-L-homocysteine (R08771, EC 2.1.1.114). Catalysed by polyprenyldihydroxybenzoate methyltransferase / 3-demethylubiquinol 3-O-methyltransferase: Coq3 (116088019).
(4) 3-Methoxy-4-hydroxy-5-polyprenylbenzoate <=> 2-Polyprenyl-6-methoxyphenol. 3-Methoxy-4-hydroxy-5-polyprenylbenzoate <=> 2-Polyprenyl-6-methoxyphenol + CO2 (R08772, EC 4.1.1.130). Catalysed by 4-hydroxy-3-methoxy-5-polyprenylbenzoate decarboxylase: Coq4 (116089921).
(5) 2-Polyprenyl-6-methoxyphenol <=> 2-Methoxy-6-all-trans-polyprenyl-1,4-benzoquinol. 2-Polyprenyl-6-methoxyphenol + 2 Reduced [2Fe-2S] ferredoxin + Oxygen + 2 H+ <=> 2-Methoxy-6-all-trans-polyprenyl-1,4-benzoquinol + 2 Oxidized [2Fe-2S] ferredoxin + H2O (R13426, EC 1.14.15.46). Catalysed by 4-hydroxy-3-polyprenylbenzoate 5-hydroxylase / 2-methoxy-6-polyprenylphenol 4-hydroxylase: Coq6.
(6) 2-Methoxy-6-all-trans-polyprenyl-1,4-benzoquinol <=> 5-Methoxy-2-methyl-3-(all-trans-polyprenyl)benzene-1,4-diol. S-Adenosyl-L-methionine + 2-Methoxy-6-all-trans-polyprenyl-1,4-benzoquinol <=> S-Adenosyl-L-homocysteine + 5-Methoxy-2-methyl-3-(all-trans-polyprenyl)benzene-1,4-diol (R09737, EC 2.1.1.201). Catalysed by 2-methoxy-6-polyprenyl-1,4-benzoquinol methylase: Coq5 (116068248).
(7) 5-Methoxy-2-methyl-3-(all-trans-polyprenyl)benzene-1,4-diol => 2-Polyprenyl-3-methyl-6-methoxy-1,4-benzoquinone. Reaction R13456. No gene is listed for this step.
(8) 2-Polyprenyl-3-methyl-6-methoxy-1,4-benzoquinone <=> 2-Polyprenyl-3-methyl-5-hydroxy-6-methoxy-1,4-benzoquinone. 2-Polyprenyl-3-methyl-6-methoxy-1,4-benzoquinone + NADH + Oxygen <=> 2-Polyprenyl-3-methyl-5-hydroxy-6-methoxy-1,4-benzoquinone + NAD+ + H2O (R13408, EC 1.14.13.253). Catalysed by 3-demethoxyubiquinone 3-hydroxylase (NADH): Coq7 (116100878).
(9) 2-Polyprenyl-3-methyl-5-hydroxy-6-methoxy-1,4-benzoquinone <=> Ubiquinone. 2-Polyprenyl-3-methyl-5-hydroxy-6-methoxy-1,4-benzoquinone + S-Adenosyl-L-methionine <=> Ubiquinone + S-Adenosyl-L-homocysteine (R08781, EC 2.1.1.64). Catalysed by polyprenyldihydroxybenzoate methyltransferase / 3-demethylubiquinol 3-O-methyltransferase: Coq3.

Reaction sequence 25
(1) D-Glucose 1-phosphate <=> UDP-glucose. UTP + D-Glucose 1-phosphate <=> Diphosphate + UDP-glucose (R00289, EC 2.7.7.9). Catalysed by UTP--glucose-1-phosphate uridylyltransferase: Ugp2 (116069662).
(2) UDP-glucose <=> UDP-glucuronate. Reaction R00286 (Ugdh), as in step 1 of reaction sequence 17.
(3) UDP-glucuronate <=> beta-D-Glucuronoside. Reaction R01383 (116070579, 116070582, 116070584, 116070587, 116071424, 116088731, 116088733, 116104579), as in step 2 of reaction sequence 17.
(4) beta-D-Glucuronoside <=> D-Glucuronate. Reaction R01478 (Gusb, Kl), as in step 3 of reaction sequence 17.
(5) D-Glucuronate <=> L-Gulonate. Reaction R01481 (Akr1a1), as in step 4 of reaction sequence 17.
(6) L-Gulonate <=> L-Gulono-1,4-lactone. L-Gulono-1,4-lactone + H2O <=> L-Gulonate (R02933, EC 3.1.1.17). Catalysed by gluconolactonase: Rgn (116091142).
(7) L-Gulono-1,4-lactone => Ascorbate. L-Gulono-1,4-lactone + Oxygen <=> L-xylo-Hexulonolactone + Hydrogen peroxide (R03184, EC 1.1.3.8). Catalysed by L-gulonolactone oxidase: 116084654. Then: Ascorbate <=> L-xylo-Hexulonolactone (R00647). Non-enzymatic. Alternatively: L-Gulono-1,4-lactone + Oxygen <=> Ascorbate + Hydrogen peroxide (R10053, EC 1.1.3.8). Catalysed by L-gulonolactone oxidase: 116084654.

Reaction sequence 26
(1) L-Tryptophan <=> L-Formylkynurenine. Reaction R00678 (Tdo2, Ido1, Ido2), as in step 1 of reaction sequence 22.
(2) L-Formylkynurenine <=> L-Kynurenine. Reaction R01959 (Afmid), as in step 2 of reaction sequence 22.
(3) L-Kynurenine <=> 3-Hydroxy-L-kynurenine. Reaction R01960 (Kmo), as in step 3 of reaction sequence 22.
(4) 3-Hydroxy-L-kynurenine <=> 3-Hydroxyanthranilate. Reaction R02668 (Kynu), as in step 4 of reaction sequence 22.
(5) 3-Hydroxyanthranilate <=> 2-Amino-3-carboxymuconate semialdehyde. Reaction R02665 (Haao), as in step 5 of reaction sequence 22.
(6) 2-Amino-3-carboxymuconate semialdehyde <=> 2-Aminomuconate semialdehyde. 2-Amino-3-carboxymuconate semialdehyde <=> 2-Aminomuconate semialdehyde + CO2 (R04323, EC 4.1.1.45). Catalysed by aminocarboxymuconate-semialdehyde decarboxylase: Acmsd (116098424).
(7) 2-Aminomuconate semialdehyde <=> 2-Aminomuconate. 2-Aminomuconate semialdehyde + NAD+ + H2O <=> 2-Aminomuconate + H+ + NADH (R03889, EC 1.2.1.32). Catalysed by aminomuconate-semialdehyde dehydrogenase: Aldh8a1 (116097826).

Reaction sequence 27
(1) Acetyl-CoA <=> Acetoacetyl-CoA. Reaction R00238 (Acat1, Acat2, Acaa2, Hadhb, 116073717, 116073719), as in step 28 of reaction sequence 2.
(2) Acetoacetyl-CoA + Acetyl-CoA <=> (S)-3-Hydroxy-3-methylglutaryl-CoA. (S)-3-Hydroxy-3-methylglutaryl-CoA + CoA <=> Acetyl-CoA + H2O + Acetoacetyl-CoA (R01978, EC 2.3.3.10). Catalysed by hydroxymethylglutaryl-CoA synthase: Hmgcs1 (116083158), Hmgcs2 (116093489).
(3) (S)-3-Hydroxy-3-methylglutaryl-CoA <=> (R)-Mevalonate. (R)-Mevalonate + CoA + 2 NADP+ <=> (S)-3-Hydroxy-3-methylglutaryl-CoA + 2 NADPH + 2 H+ (R02082, EC 1.1.1.34). Catalysed by hydroxymethylglutaryl-CoA reductase (NADPH): Hmgcr (116083242).
(4) (R)-Mevalonate <=> (R)-5-Phosphomevalonate. ATP + (R)-Mevalonate <=> ADP + (R)-5-Phosphomevalonate (R02245, EC 2.7.1.36). Catalysed by mevalonate kinase: Mvk (116068222).
(5) (R)-5-Phosphomevalonate <=> (R)-5-Diphosphomevalonate. ATP + (R)-5-Phosphomevalonate <=> ADP + (R)-5-Diphosphomevalonate (R03245, EC 2.7.4.2). Catalysed by phosphomevalonate kinase: Pmvk (116093184).
(6) (R)-5-Diphosphomevalonate <=> Isopentenyl diphosphate. ATP + (R)-5-Diphosphomevalonate <=> ADP + Orthophosphate + Isopentenyl diphosphate + CO2 (R01121, EC 4.1.1.33). Catalysed by diphosphomevalonate decarboxylase: Mvd (116070331).
(7) Isopentenyl diphosphate <=> Dimethylallyl diphosphate (R01123, EC 5.3.3.2). Catalysed by isopentenyl-diphosphate Delta-isomerase: 116082245, 116082496, 116082593.

Reaction sequence 28
(1) Cholesterol <=> 20alpha-Hydroxycholesterol. Cholesterol + Oxygen + 2 H+ + 2 Reduced adrenal ferredoxin <=> 20alpha-Hydroxycholesterol + H2O + 2 Oxidized adrenal ferredoxin (R01454, EC 1.14.15.6). Catalysed by cholesterol monooxygenase (side-chain-cleaving): 116073505.
(2) 20alpha-Hydroxycholesterol <=> 20alpha,22beta-Dihydroxycholesterol. 20alpha-Hydroxycholesterol + Oxygen + 2 Reduced adrenal ferredoxin + 2 H+ <=> 20alpha,22beta-Dihydroxycholesterol + H2O + 2 Oxidized adrenal ferredoxin (R04854, EC 1.14.15.6). Catalysed by cholesterol monooxygenase (side-chain-cleaving): 116073505.
(3) From the substrate of step 1: Cholesterol <=> 22(R)-Hydroxycholesterol. Cholesterol + Oxygen + 2 Reduced adrenal ferredoxin + 2 H+ <=> 22(R)-Hydroxycholesterol + H2O + 2 Oxidized adrenal ferredoxin (R02723, EC 1.14.15.6). Catalysed by cholesterol monooxygenase (side-chain-cleaving): 116073505.
(4) 22(R)-Hydroxycholesterol <=> 20alpha,22beta-Dihydroxycholesterol. 22(R)-Hydroxycholesterol + Oxygen + 2 Reduced adrenal ferredoxin + 2 H+ <=> 20alpha,22beta-Dihydroxycholesterol + H2O + 2 Oxidized adrenal ferredoxin (R04855, EC 1.14.15.6). Catalysed by cholesterol monooxygenase (side-chain-cleaving): 116073505.
(5) 20alpha,22beta-Dihydroxycholesterol <=> Pregnenolone. 20alpha,22beta-Dihydroxycholesterol + Oxygen + 2 Reduced adrenal ferredoxin + 2 H+ <=> 4-Methylpentanal + Pregnenolone + 2 H2O + 2 Oxidized adrenal ferredoxin (R03933, EC 1.14.15.6). Catalysed by cholesterol monooxygenase (side-chain-cleaving): 116073505.
(6) Pregnenolone <=> Progesterone. Pregnenolone + NAD+ <=> Progesterone + NADH + H+ (R02216, EC 1.1.1.145, 5.3.3.1). Catalysed by 3beta-hydroxy-Delta5-steroid dehydrogenase / steroid Delta-isomerase: 116093252, 116094199, 116094200, 116094201.

Reaction sequence 29
(1) Pregnenolone <=> 17alpha-Hydroxypregnenolone. Reaction R03783 (116101357), as in step 1 of reaction sequence 23.
(2) 17alpha-Hydroxypregnenolone <=> Dehydroepiandrosterone. 17alpha-Hydroxypregnenolone + [Reduced NADPH---hemoprotein reductase] + Oxygen <=> Dehydroepiandrosterone + Acetate + [Oxidized NADPH---hemoprotein reductase] + H2O (R08517, EC 1.14.14.32). Catalysed by steroid 17alpha-monooxygenase / 17alpha-hydroxyprogesterone deacetylase: 116101357.
(3) Dehydroepiandrosterone <=> Androstenedione. Dehydroepiandrosterone + NAD+ <=> Androstenedione + NADH + H+ (R01837, EC 1.1.1.145, 5.3.3.1). Catalysed by 3beta-hydroxy-Delta5-steroid dehydrogenase / steroid Delta-isomerase: 116093252, 116094199, 116094200, 116094201.
(4) Androstenedione <=> 19-Hydroxyandrost-4-ene-3,17-dione. Androstenedione + [Reduced NADPH---hemoprotein reductase] + Oxygen <=> 19-Hydroxyandrost-4-ene-3,17-dione + [Oxidized NADPH---hemoprotein reductase] + H2O (R01840, EC 1.14.14.14). Catalysed by aromatase: 116073015.
(5) 19-Hydroxyandrost-4-ene-3,17-dione <=> 19-Oxoandrost-4-ene-3,17-dione. 19-Hydroxyandrost-4-ene-3,17-dione + [Reduced NADPH---hemoprotein reductase] + Oxygen <=> 19-Oxoandrost-4-ene-3,17-dione + [Oxidized NADPH---hemoprotein reductase] + 2 H2O (R04759, EC 1.14.14.14). Catalysed by aromatase: 116073015.
(6) 19-Oxoandrost-4-ene-3,17-dione <=> Estrone. 19-Oxoandrost-4-ene-3,17-dione + Oxygen + [Reduced NADPH---hemoprotein reductase] <=> Estrone + Formate + [Oxidized NADPH---hemoprotein reductase] + H2O (R02351, EC 1.14.14.14). Catalysed by aromatase: 116073015.

Reaction sequence 30
(1) Uracil <=> 5,6-Dihydrouracil. 5,6-Dihydrouracil + NADP+ <=> Uracil + NADPH + H+ (R00978, EC 1.3.1.2). Catalysed by dihydropyrimidine dehydrogenase (NADP+): Dpyd (116093698).
(2) 5,6-Dihydrouracil <=> 3-Ureidopropionate. 5,6-Dihydrouracil + H2O <=> 3-Ureidopropionate (R02269, EC 3.5.2.2). Catalysed by dihydropyrimidinase: Dpys (116082340).
(3) 3-Ureidopropionate <=> beta-Alanine. 3-Ureidopropionate + H2O <=> beta-Alanine + CO2 + Ammonia (R00905, EC 3.5.1.6). Catalysed by beta-ureidopropionase: Upb1 (116075229).
(4) New starting compound: Thymine <=> (R)-5,6-Dihydrothymine. (R)-5,6-Dihydrothymine + NADP+ <=> Thymine + NADPH + H+ (R01415, EC 1.3.1.2). Catalysed by dihydropyrimidine dehydrogenase (NADP+): Dpyd.
(5) (R)-5,6-Dihydrothymine <=> (R)-3-Ureidoisobutyrate. (R)-5,6-Dihydrothymine + H2O <=> (R)-3-Ureidoisobutyrate (R03055, EC 3.5.2.2). Catalysed by dihydropyrimidinase: Dpys.
(6) (R)-3-Ureidoisobutyrate <=> (R)-3-Amino-2-methylpropanoate. (R)-3-Ureidoisobutyrate + H2O <=> (R)-3-Amino-2-methylpropanoate + CO2 + Ammonia (R04666, EC 3.5.1.6). Catalysed by beta-ureidopropionase: Upb1.

Reaction sequence 31
(1) [Protein]-L-serine + UDP-N-acetyl-D-galactosamine <=> Tn antigen. UDP-N-acetyl-D-galactosamine + [Protein]-L-serine <=> UDP + Tn antigen (R05907, EC 2.4.1.41). Catalysed by polypeptide N-acetylgalactosaminyltransferase: Galnt9 (116068128), Galnt17 (116068501), Galnt7 (116069322), Galntl6 (116069324), Galnt2 (116070389), 116076469, Galnt10 (116078992), Galnt16 (116079753), Galnt14 (116079795), Galnt6 (116079908), Galnt15 (116085053), Galnt1 (116086921), Galnt13 (116090180), Galnt3 (116090251), Galnt5 (116091997), Galnt12 (116095980), Galntl5 (116097572), Galnt11 (116097575), Galnt18 (116102805).
(2) Tn antigen <=> Thomsen-Friedenreich antigen. UDP-D-galactose + Tn antigen <=> UDP + Thomsen-Friedenreich antigen (R05908, EC 2.4.1.122). Catalysed by glycoprotein-N-acetylgalactosamine 3-beta-galactosyltransferase: C1galt1 (116098564); C1GALT1-specific chaperone 1: 116069600, C1galt1c1 (116078524).
(3) Thomsen-Friedenreich antigen <=> (Gal)1 (GalNAc)1 (GlcNAc)1 (Ser/Thr)1. UDP-N-acetyl-D-glucosamine + Thomsen-Friedenreich antigen <=> UDP + G00025 (R05912, EC 2.4.1.102). Catalysed by beta-1,3-galactosyl-O-glycosyl-glycoprotein beta-1,6-N-acetylglucosaminyltransferase: Gcnt1 (116103632); N-acetylglucosaminyltransferase 3, mucin type: Gcnt3 (116072720); beta-1,6-N-acetylglucosaminyltransferase 4: Gcnt4 (116083348).

The pathway described above: Metabolic pathways - Mastomys coucha (southern multimammate mouse)
KEGG pathway mcoc01100
